A KEGG organism pathway
Organism: Burkholderia gladioli BSR3 (Prokaryotes > Bacteria > Betaproteobacteria > Burkholderia)
Genes are placed on KEGG's reference pathway by orthology. The organism may not use every step.
Only part of this genome's gene assignments is listed here.

[Interactions and regulation (reference wiring, genes placed by orthology)]
- bgla_1g27950 [iscS]/bgla_2g08740 [iscS] activates bgla_2g21340 [TST].
- bgla_1g27950 [iscS]/bgla_2g08740 [iscS] activates bgla_1g35500 [moeB]/bgla_4p2530 [moeZR].

[Genes]
- bgla_2g21340: Rhodanese domain protein [K01011; EC 2.8.1.1, 2.8.1.2]
- bgla_1g33320: molybdenum cofactor biosynthesis protein MoaC [K03637; EC 4.6.1.17]
- bgla_1g09970: Molybdenum cofactor biosynthesis protein [K03831; EC 2.7.7.75]
- bgla_1g27950: Cysteine desulfurase IscS [K04487; EC 2.8.1.7]
- bgla_2g08740: hypothetical protein [K04487; EC 2.8.1.7]
- bgla_1g35500: hypothetical protein [K21029; EC 2.7.7.80]
- bgla_4p2540: hypothetical protein [K21140; EC 3.13.1.6]
- bgla_4p2530: molybdopterin biosynthesis protein [K21147; EC 2.7.7.80, 2.7.7.-, 2.8.1.11, 2.8.1.-]

The pathway described above: Sulfur relay system - Burkholderia gladioli BSR3
KEGG pathway bgd04122
Class: Genetic Information Processing > Folding, sorting and degradation
